blankName (saracardoso/Metabolic_Models): Fatty acid oxidation (part 2 of 3)
Organism: Homo sapiens
455 reactions and 65 genes.

- (S)-3-hydroxytetradecanoyl-CoA [mitochondria] <=> (S)-3-hydroxytetradecanoyl-CoA [cytosol]. Transport of (S)-3-Hydroxytetradecanoyl Coenzyme A from Mitochondria into the Cytosol, encoded by DBI. PMID 20511713, 11859412, 16908521, 8001684.
- FAD + H2O + palmitoyl-CoA => FADH2 + 3-Hydroxyhexadecanoyl Coenzyme A in the mitochondria. Fatty Acid Beta Oxidation (C16->C16Oh), Mitochondrial, encoded by ACADVL and HADHA. PMID 9510849, 10657369.
- 3-Hydroxyhexadecanoyl Coenzyme A [mitochondria] <=> 3-Hydroxyhexadecanoyl Coenzyme A [cytosol]. Transport of 3-Hydroxyhexadecanoylcoa from Mitochondria into the Cytosol, encoded by DBI. PMID 20511713, 11859412, 16908521, 8001684.
- FAD + H2O + stearoyl-CoA => FADH2 + (S)-3-Hydroxyoctadecanoyl Coenzyme A in the mitochondria. Fatty Acid Beta Oxidation (C18->C18Oh), Mitochondrial, encoded by ACADVL and HADHA. PMID 11751554.
- (S)-3-Hydroxyoctadecanoyl Coenzyme A [mitochondria] <=> (S)-3-Hydroxyoctadecanoyl Coenzyme A [cytosol]. Transport of (S)-3-Hydroxyoctadecanoyl Coenzyme A from Mitochondria into the Cytosol, encoded by DBI. PMID 20511713, 11859412, 16908521, 8001684.
- CoA + dihomo-gamma-linolenoyl-CoA + FAD + H2O + NAD+ => acetyl-CoA + FADH2 + gamma-linolenoyl-CoA + H+ + NADH in the mitochondria. Beta Oxidation of Fatty Acid (EC 4.2.1.74), encoded by ACADM or ACADS. Closed in the default model.
- 5 CoA + gamma-linolenoyl-CoA + 5 H2O + 5 NAD+ + 2 O2 => 5 acetyl-CoA + 5 H+ + 2 H2O2 + 5 NADH + octanoyl-CoA in the mitochondria. Beta Oxidation of Fatty Acid (EC 4.2.1.74), encoded by ACADM or ACADS. Closed in the default model.
- CoA + FAD + gamma-linolenoyl-CoA + H2O + NAD+ => acetyl-CoA + FADH2 + H+ + NADH + 4,7,10-Hexadecatrienoyl Coenzyme A in the mitochondria. Fatty Acid Beta Oxidation (C18:3->C16:3), Mitochondrial, encoded by ACADVL and HADHA and HADHB. PMID 20195903, 20490924, 17143551.
- FAD + 4,7,10-Hexadecatrienoyl Coenzyme A => FADH2 + 2,4,7,10-Hexadecatetraenoyl Coenzyme A in the mitochondria. Fatty Acid Beta Oxidation (C16:3->C16:4), Mitochondrial, encoded by ACADVL. PMID 17374501.
- H+ + NADPH + 2,4,7,10-Hexadecatetraenoyl Coenzyme A => NADP+ + 3,7,10-Hexadecatrienoyl Coenzyme A in the mitochondria. Fatty Acid Beta Oxidation (C16:4->C16:3), Mitochondrial, encoded by DECR1. PMID 7818482.
- 3,7,10-Hexadecatrienoyl Coenzyme A => 2,7,10-Hexadecatrienoyl Coenzyme A in the mitochondria. Isomerization (C16:3), Mitochondrial, encoded by ECI1. PMID 15351645.
- CoA + H2O + NAD+ + 2,7,10-Hexadecatrienoyl Coenzyme A => acetyl-CoA + H+ + NADH + 5,8-Tetradecadienoyl Coenzyme A in the mitochondria. Fatty Acid Beta Oxidation (C16:3->C14:2), Mitochondrial, encoded by HADHA and HADHB. PMID 20195903, 20490924, 17143551.
- CoA + FAD + H2O + NAD+ + 5,8-Tetradecadienoyl Coenzyme A => acetyl-CoA + FADH2 + H+ + NADH + 3,6-Dodecadienoyl Coenzyme A in the mitochondria. Fatty Acid Beta Oxidation (C14:2->C12:2), Mitochondrial, encoded by ACADVL and HADHA and HADHB. PMID 20195903, 20490924, 17143551.
- 3,6-Dodecadienoyl Coenzyme A => 2,6-Dodecadienoyl Coenzyme A in the mitochondria. Isomerization (C12:2), Mitochondrial, encoded by ECI1. PMID 15351645.
- CoA + H2O + NAD+ + 2,6-Dodecadienoyl Coenzyme A => 4-cis-decenoyl-CoA + acetyl-CoA + H+ + NADH in the mitochondria. Fatty Acid Beta Oxidation (C12:2->C10:1), Mitochondrial, encoded by ECHS1 and HADH and ACAA2. PMID 20195903, 20490924, 17143551.
- 4-cis-decenoyl-CoA + O2 => 2-trans-4-cis-decadienoyl-CoA + H2O2 in the mitochondria. Acyl Coenzyme A Oxidase (EC 1.3.3.6), encoded by ACOX1. PMID 11356164, 7775433.
- 2-trans-4-cis-decadienoyl-CoA + H+ + NADPH => NADP+ + trans-3-decenoyl-CoA in the mitochondria. Reduction (C10:2->C10:1), Mitochondrial, encoded by DECR1. PMID 7818482.
- (8Z,11Z,14Z,17Z)-eicosatetraenoyl-CoA + CoA + FAD + H2O + NAD+ => (6Z,9Z,12Z,15Z)-octadecatetraenoyl-CoA + acetyl-CoA + FADH2 + H+ + NADH in the mitochondria. Beta Oxidation Fatty Acid (EC 4.2.1.74), encoded by ACADM or ACADS. Closed in the default model.
- (6Z,9Z,12Z,15Z)-octadecatetraenoyl-CoA + 5 CoA + FAD + 5 H2O + 5 NAD+ => 5 acetyl-CoA + FADH2 + 5 H+ + 5 NADH + octanoyl-CoA in the mitochondria. Beta Oxidation of Fatty Acid (EC 4.2.1.74), encoded by ACADM or ACADS. Closed in the default model.
- (6Z,9Z,12Z,15Z)-octadecatetraenoyl-CoA + CoA + FAD + H2O + NAD+ => acetyl-CoA + FADH2 + H+ + NADH + 4,7,10,13-Hexadecatetraenoyl Coenzyme A in the mitochondria. Fatty Acid Beta Oxidation (C18:4->C16:4), Mitochondrial, encoded by ACADVL and HADHA and HADHB. PMID 20195903, 20490924, 17143551.
- FAD + 4,7,10,13-Hexadecatetraenoyl Coenzyme A => FADH2 + 2,4,7,10,13-Hexadecapentaenoyl Coenzyme A in the mitochondria. Fatty Acid Beta Oxidation (C16:4->C16:5), Mitochondrial, encoded by ACADVL. PMID 17374501.
- H+ + NADPH + 2,4,7,10,13-Hexadecapentaenoyl Coenzyme A => NADP+ + 3,7,10,13-Hexadecatetraenoyl Coenzyme A in the mitochondria. Fatty Acid Beta Oxidation (C16:5->C16:4), Mitochondrial, encoded by DECR1. PMID 7818482.
- 3,7,10,13-Hexadecatetraenoyl Coenzyme A => 2,7,10,13-Hexadecatetraenoyl Coenzyme A in the mitochondria. Isomerization (C16:4), Mitochondrial, encoded by ECI1. PMID 15351645.
- CoA + H2O + NAD+ + 2,7,10,13-Hexadecatetraenoyl Coenzyme A => acetyl-CoA + H+ + NADH + 5,8,11-Tetradecatrienoyl Coenzyme A in the mitochondria. Fatty Acid Beta Oxidation (C16:4->C14:3), Mitochondrial, encoded by HADHA and HADHB. PMID 20195903, 20490924, 17143551.
- (7Z,10Z,13Z,16Z)-docosatetraenoyl-CoA + CoA + FAD + H2O + NAD+ => acetyl-CoA + arachidonyl-CoA + FADH2 + H+ + NADH in the mitochondria. Beta Oxidation of Long Chain Fatty Acid (EC 4.2.1.74), encoded by ACADM or ACADS. Closed in the default model.
- arachidonyl-CoA + 9 CoA + 5 FAD + 9 H2O + 9 NAD+ => 10 acetyl-CoA + 5 FADH2 + 9 H+ + 9 NADH in the mitochondria. Beta Oxidation of Long Chain Fatty Acid (EC 1.3.99.3), encoded by ACADM or ACADS. PMID 2565344, 3035565. Closed in the default model.
- (4Z,7Z,10Z,13Z,16Z)-docosapentaenoyl-CoA + CoA + H2O + NAD+ + O2 => (5Z,8Z,11Z,14Z,17Z)-eicosapentaenoyl-CoA + acetyl-CoA + H+ + H2O2 + NADH in the mitochondria. Beta Oxidation of Long Chain Fatty Acid (EC 4.2.1.74), encoded by ACADM or ACADS. Closed in the default model.
- (5Z,8Z,11Z,14Z,17Z)-eicosapentaenoyl-CoA + CoA + H2O + NAD+ => (6Z,9Z,12Z,15Z)-octadecatetraenoyl-CoA + acetyl-CoA + H+ + NADH in the mitochondria. Beta Oxidation of Fatty Acid (EC 4.2.1.74), encoded by ACADM or ACADS. Closed in the default model.
- (4Z,7Z,10Z,13Z,16Z,19Z)-docosahexaenoyl-CoA + CoA + H2O + NAD+ => (5Z,8Z,11Z,14Z,17Z)-eicosapentaenoyl-CoA + acetyl-CoA + H+ + NADH in the mitochondria. Beta Oxidation of Long Chain Fatty Acid (EC 4.2.1.74), encoded by ACADM or ACADS. PMID 2565344, 3035565. Closed in the default model.
- (15Z)-tetracosenoyl-CoA + 3 CoA + 3 H2O + 3 NAD+ + 3 O2 => 3 acetyl-CoA + 3 H+ + 3 H2O2 + 3 NADH + oleoyl-CoA in the peroxisome. Beta Oxidation of Long Chain Fatty Acid (EC 4.2.1.74), encoded by (ACAA1 and HSD17B4 and ACOX1) or (ACAA1 and EHHADH and ACOX1).
- 3-oxo-all-cis-6,9,12,15,18-tetracosapentaenoyl-CoA + CoA + 2 H+ <=> acetyl-CoA + (7Z,10Z,13Z,16Z)-docosatetraenoyl-CoA in the peroxisome. Acetyl Coenzyme A C-Acyltransferase (EC 2.3.1.16), encoded by ACAA1. PMID 11734209.
- CoA + H2O + NAD+ + O2 + (7Z,10Z,13Z,16Z)-docosatetraenoyl-CoA => acetyl-CoA + arachidonyl-CoA + H+ + H2O2 + NADH in the peroxisome. Beta Oxidation of Long Chain Fatty Acid (EC 4.2.1.74), encoded by (ACAA1 and HSD17B4 and ACOX1) or (ACAA1 and EHHADH and ACOX1).
- arachidonyl-CoA + L-carnitine => CoA + arachidonyl-carnitine in the peroxisome. Palmitoyl Coenzyme A:L-Carnitine O-Palmitoyltransferase (EC 2.3.1.21), encoded by CPT1A and CPT2. PMID 1735445, 1988962, 2355017, 6361812, 7892212.
- (9Z,12Z,15Z,18Z)-tetracosatetraenoyl-CoA + CoA + H2O + NAD+ + O2 => acetyl-CoA + H+ + H2O2 + NADH + (7Z,10Z,13Z,16Z)-docosatetraenoyl-CoA in the peroxisome. Beta Oxidation of Long Chain Fatty Acid (EC 4.2.1.74), encoded by (ACAA1 and HSD17B4 and ACOX1) or (ACAA1 and EHHADH and ACOX1).
- (9Z,12Z,15Z,18Z,21Z)-tetracosapentaenoyl-CoA + CoA + H2O + NAD+ + O2 => acetyl-CoA + H+ + H2O2 + NADH + (7Z,10Z,13Z,16Z,19Z)-docosapentaenoyl-CoA in the peroxisome. Beta Oxidation of Long Chain Fatty Acid (EC 4.2.1.74), encoded by (ACAA1 and HSD17B4 and ACOX1) or (ACAA1 and EHHADH and ACOX1).
- (6Z,9Z,12Z,15Z,18Z)-tetracosapentaenoyl-CoA + CoA + H2O + NAD+ + O2 => (4Z,7Z,10Z,13Z,16Z)-docosapentaenoyl-CoA + acetyl-CoA + H+ + H2O2 + NADH in the peroxisome. Beta Oxidation of Long Chain Fatty Acid (EC 4.2.1.74), encoded by (ACAA1 and HSD17B4 and ACOX1) or (ACAA1 and EHHADH and ACOX1).
- (4Z,7Z,10Z,13Z,16Z)-docosapentaenoyl-CoA + CoA + H2O + NAD+ + O2 => acetyl-CoA + H+ + H2O2 + NADH + (5Z,8Z,11Z,14Z,17Z)-eicosapentaenoyl-CoA in the peroxisome. Beta Oxidation of Long Chain Fatty Acid (EC 4.2.1.74), encoded by (ACAA1 and HSD17B4 and ACOX1) or (ACAA1 and EHHADH and ACOX1).
- CoA + H2O + NAD+ + (5Z,8Z,11Z,14Z,17Z)-eicosapentaenoyl-CoA => acetyl-CoA + H+ + NADH + (6Z,9Z,12Z,15Z)-octadecatetraenoyl-CoA in the peroxisome. Beta Oxidation of Long Chain Fatty Acid (EC 4.2.1.74), encoded by (ACAA1 and EHHADH and ACOX1) or (ACAA1 and HSD17B4 and ACOX1).
- 5 CoA + 5 H2O + 5 NAD+ + O2 + (6Z,9Z,12Z,15Z)-octadecatetraenoyl-CoA => 5 acetyl-CoA + 5 H+ + H2O2 + 5 NADH + octanoyl-CoA in the peroxisome. Beta Oxidation of Long Chain Fatty Acid (EC 4.2.1.74), encoded by (ACAA1 and HSD17B4 and ACOX1) or (ACAA1 and EHHADH and ACOX1).
- CoA + H2O + NAD+ + O2 + octanoyl-CoA => acetyl-CoA + H+ + H2O2 + hexanoyl-CoA + NADH in the peroxisome. Fatty Acid Beta Oxidation (C8->C6), Peroxisomal, encoded by ACAA1 and EHHADH and HSD17B4 and ACOX1. PMID 11411544.
- CoA + H2O + hexanoyl-CoA + NAD+ + O2 => acetyl-CoA + butyryl-CoA + H+ + H2O2 + NADH in the peroxisome. Fatty Acid Beta Oxidation (C6->C4), Peroxisomal, encoded by ACAA1 and EHHADH and HSD17B4 and ACOX1. PMID 11356164.
- H2O + hexanoyl-CoA => CoA + H+ + Hexanoate (N-C6:0) in the peroxisome. Acylcoa Hydrolase, Peroxisome, no gene assigned. Closed in the default model.
- CoA + H2O + NAD+ + O2 + (6Z,9Z,12Z,15Z)-octadecatetraenoyl-CoA => acetyl-CoA + H+ + H2O2 + NADH + 4,7,10,13-Hexadecatetraenoyl Coenzyme A in the peroxisome. Fatty Acid Beta Oxidation (C18:4->C16:4), Peroxisomal, encoded by ACAA1 and EHHADH and HSD17B4 and ACOX1. PMID 20558530.
- O2 + 4,7,10,13-Hexadecatetraenoyl Coenzyme A => H2O2 + 2,4,7,10,13-Hexadecapentaenoyl Coenzyme A in the peroxisome. Fatty Acid Beta Oxidation (C16:4->C16:5), Peroxisomal, encoded by ACOX1. PMID 18536048, 17458872.
- H+ + NADPH + 2,4,7,10,13-Hexadecapentaenoyl Coenzyme A => NADP+ + 3,7,10,13-Hexadecatetraenoyl Coenzyme A in the peroxisome. Fatty Acid Beta Oxidation (C16:5->C16:4), Peroxisomal, encoded by DECR2. PMID 11514237.
- 3,7,10,13-Hexadecatetraenoyl Coenzyme A => 2,7,10,13-Hexadecatetraenoyl Coenzyme A in the peroxisome. Isomerization (C16:4), Peroxisomal, encoded by EHHADH or ECI2. PMID 1495956, 2303409, 10419495, 3582650.
- CoA + H2O + NAD+ + 2,7,10,13-Hexadecatetraenoyl Coenzyme A => acetyl-CoA + H+ + NADH + 5,8,11-Tetradecatrienoyl Coenzyme A in the peroxisome. Fatty Acid Beta Oxidation (C16:4->C14:3), Peroxisomal, encoded by ACAA1 and EHHADH and HSD17B4. PMID 7876265, 20558530.
- CoA + H2O + NAD+ + O2 + 5,8,11-Tetradecatrienoyl Coenzyme A => acetyl-CoA + H+ + H2O2 + NADH + 3,6,9-Dodecatrienoyl Coenzyme A in the peroxisome. Fatty Acid Beta Oxidation (C14:3->C12:3), Peroxisomal, encoded by ACAA1 and EHHADH and HSD17B4 and ACOX1. PMID 20558530.
- 3,6,9-Dodecatrienoyl Coenzyme A => 2,6,9-Dodecatrienoyl Coenzyme A in the peroxisome. Isomerization (C12:3), Peroxisomal, encoded by EHHADH or ECI2. PMID 1495956, 2303409, 10419495, 3582650.
- CoA + H2O + NAD+ + 2,6,9-Dodecatrienoyl Coenzyme A => acetyl-CoA + H+ + NADH + 4,7-Decadienoyl Coenzyme A in the peroxisome. Fatty Acid Beta Oxidation (C12:3->C10:2), Peroxisomal, encoded by ACAA1 and EHHADH and HSD17B4. PMID 20558530, 20064629.
- O2 + 4,7-Decadienoyl Coenzyme A => H2O2 + 2,4,7-Decatrienoyl Coenzyme A in the peroxisome. Fatty Acid Beta Oxidation (C10:2->C10:3), Peroxisomal, encoded by ACOX1. PMID 18536048, 17458872.
- H+ + NADPH + 2,4,7-Decatrienoyl Coenzyme A => NADP+ + 3,7-Decadienoyl Coenzyme A in the peroxisome. Fatty Acid Beta Oxidation (C10:3->C10:2), Peroxisomal, encoded by DECR2. PMID 11514237.
- 3,7-Decadienoyl Coenzyme A => 2,7-Decadienoyl Coenzyme A in the peroxisome. Isomerization (C10:2), Peroxisomal, encoded by EHHADH or ECI2. PMID 1495956, 2303409, 10419495, 3582650.
- CoA + H2O + NAD+ + 2,7-Decadienoyl Coenzyme A => acetyl-CoA + H+ + NADH + 5-Octenoyl Coenzyme A in the peroxisome. Fatty Acid Beta Oxidation (C10:2->C8:1), Peroxisomal, encoded by ACAA1 and EHHADH and HSD17B4. PMID 20558530.
- CoA + H2O + NAD+ + O2 + 5-Octenoyl Coenzyme A => acetyl-CoA + H+ + H2O2 + NADH + 3-Hexenoyl Coenzyme A in the peroxisome. Fatty Acid Beta Oxidation (C8:1->C6:1), Peroxisomal, encoded by ACAA1 and EHHADH and HSD17B4 and ACOX1. PMID 20558530.
- 3-Hexenoyl Coenzyme A => (2E)-hexenoyl-CoA in the peroxisome. Isomerization (C6:1), Peroxisomal, encoded by EHHADH or ECI2. PMID 1495956, 2303409, 10419495, 3582650.
- (2E)-hexenoyl-CoA + CoA + H2O + NAD+ => acetyl-CoA + butyryl-CoA + H+ + NADH in the peroxisome. Fatty Acid Beta Oxidation (C6:1->C4:0), Peroxisomal, encoded by ACAA1 and EHHADH and HSD17B4. PMID 20064629.
- (4Z,7Z,10Z,13Z,16Z)-docosapentaenoyl-CoA + O2 => H2O2 + 2,4,7,10,13,16-Docosahexenoyl Coenzyme A in the peroxisome. Fatty Acid Beta Oxidation (C22:5->C22:6), Peroxisomal, encoded by ACOX1. PMID 18536048, 17458872.
- H+ + NADPH + 2,4,7,10,13,16-Docosahexenoyl Coenzyme A => NADP+ + 3,7,10,13,16-Docosapentenoyl Coenzyme A in the peroxisome. Fatty Acid Beta Oxidation (C22:6->C22:5), Peroxisomal, encoded by DECR2. PMID 11514237.
- 3,7,10,13,16-Docosapentenoyl Coenzyme A => 2,7,10,13,16-Docosapentenoyl Coenzyme A in the peroxisome. Isomerization (C22:5), Peroxisomal, encoded by EHHADH or ECI2. PMID 1495956, 2303409, 10419495, 3582650.
- CoA + H2O + NAD+ + 2,7,10,13,16-Docosapentenoyl Coenzyme A => acetyl-CoA + H+ + NADH + 5,8,11,14-Eicosatetraenoyl Coenzyme A in the peroxisome. Fatty Acid Beta Oxidation (C22:5->C20:4), Peroxisomal, encoded by ACAA1 and EHHADH and HSD17B4. PMID 20064629.
- O2 + 5,8,11,14-Eicosatetraenoyl Coenzyme A => H2O2 + 2,5,8,11,14-Eicosapentaenoyl Coenzyme A in the peroxisome. Fatty Acid Beta Oxidation (C20:4->C20:5), Peroxisomal, encoded by ACOX1. PMID 18536048, 17458872.
- CoA + H2O + NAD+ + 2,5,8,11,14-Eicosapentaenoyl Coenzyme A => acetyl-CoA + H+ + NADH + 3,6,9,12-Octadecatetraenoyl Coenzyme A in the peroxisome. Fatty Acid Beta Oxidation (C20:5->C18:4), Peroxisomal, encoded by ACAA1 and EHHADH and HSD17B4. PMID 20064629.
- 3,6,9,12-Octadecatetraenoyl Coenzyme A => 2,6,9,12-Octadecatetraenoyl Coenzyme A in the peroxisome. Isomerization (C18:4), Peroxisomal, encoded by EHHADH or ECI2. PMID 1495956, 2303409, 10419495, 3582650.
- CoA + H2O + NAD+ + 2,6,9,12-Octadecatetraenoyl Coenzyme A => acetyl-CoA + H+ + NADH + 4,7,10-Hexadecatrienoyl Coenzyme A in the peroxisome. Fatty Acid Beta Oxidation (C18:4->C16:3), Peroxisomal, encoded by ACAA1 and EHHADH and HSD17B4. PMID 20064629.
- O2 + 4,7,10-Hexadecatrienoyl Coenzyme A => H2O2 + 2,4,7,10-Hexadecatetraenoyl Coenzyme A in the peroxisome. Fatty Acid Beta Oxidation (C16:3->C16:4), Peroxisomal, encoded by ACOX1. PMID 18536048, 17458872.
- H+ + NADPH + 2,4,7,10-Hexadecatetraenoyl Coenzyme A => NADP+ + 3,7,10-Hexadecatrienoyl Coenzyme A in the peroxisome. Fatty Acid Beta Oxidation (C16:4->C16:3), Peroxisomal, encoded by DECR2. PMID 11514237.
- 3,7,10-Hexadecatrienoyl Coenzyme A => 2,7,10-Hexadecatrienoyl Coenzyme A in the peroxisome. Isomerization (C16:3), Peroxisomal, encoded by EHHADH or ECI2. PMID 1495956, 2303409, 10419495, 3582650.
- CoA + H2O + NAD+ + 2,7,10-Hexadecatrienoyl Coenzyme A => acetyl-CoA + H+ + NADH + 5,8-Tetradecadienoyl Coenzyme A in the peroxisome. Fatty Acid Beta Oxidation (C16:3->C14:2), Peroxisomal, encoded by ACAA1 and EHHADH and HSD17B4. PMID 20558530.
- CoA + H2O + NAD+ + O2 + 5,8-Tetradecadienoyl Coenzyme A => acetyl-CoA + H+ + H2O2 + NADH + 3,6-Dodecadienoyl Coenzyme A in the peroxisome. Fatty Acid Beta Oxidation (C14:2->C12:2), Peroxisomal, encoded by ACAA1 and EHHADH and HSD17B4 and ACOX1. PMID 20558530.
- 3,6-Dodecadienoyl Coenzyme A => 2,6-Dodecadienoyl Coenzyme A in the peroxisome. Isomerization (C12:2), Peroxisomal, encoded by EHHADH or ECI2. PMID 1495956, 2303409, 10419495, 3582650.
- CoA + H2O + NAD+ + 2,6-Dodecadienoyl Coenzyme A => 4-cis-decenoyl-CoA + acetyl-CoA + H+ + NADH in the peroxisome. Fatty Acid Beta Oxidation (C12:2->C10:1), Peroxisomal, encoded by ACAA1 and EHHADH and HSD17B4. PMID 20558530.
- 4-cis-decenoyl-CoA + FAD => 2-trans-4-cis-decadienoyl-CoA + FADH2 in the peroxisome. RE1519X (EC 1.3.99.13), encoded by ACOX3 or ACOX1. PMID 10407780, 11356167, 8973539. Closed in the default model.
- 2-trans-4-cis-decadienoyl-CoA + H+ + NADPH => NADP+ + trans-3-decenoyl-CoA in the peroxisome. Fatty Acid Beta Oxidation (C10:2->C10:1), Peroxisomal, encoded by DECR2. PMID 11514237. Closed in the default model.
- 4-cis-decenoyl-CoA + O2 => 2-trans-4-cis-decadienoyl-CoA + H2O2 in the peroxisome. Fatty Acid Beta Oxidation (C10:1->C10:2), Peroxisomal, encoded by ACOX1. PMID 18536048, 17458872.
- (6Z,9Z,12Z,15Z,18Z,21Z)-tetracosahexaenoyl-CoA + CoA + H2O + NAD+ + O2 => (4Z,7Z,10Z,13Z,16Z,19Z)-docosahexaenoyl-CoA + acetyl-CoA + H+ + H2O2 + NADH in the peroxisome. Beta Oxidation of Long Chain Fatty Acid (EC 4.2.1.74), encoded by (ACAA1 and HSD17B4 and ACOX1) or (ACAA1 and EHHADH and ACOX1).
- (4Z,7Z,10Z,13Z,16Z,19Z)-docosahexaenoyl-CoA + CoA + H2O + NAD+ => acetyl-CoA + H+ + NADH + (5Z,8Z,11Z,14Z,17Z)-eicosapentaenoyl-CoA in the peroxisome. Beta Oxidation of Long Chain Fatty Acid (EC 4.2.1.74), encoded by (ACAA1 and HSD17B4 and ACOX1) or (ACAA1 and EHHADH and ACOX1).
- CoA + H2O + hexacosanoyl-CoA + NAD+ + O2 => acetyl-CoA + H+ + H2O2 + NADH + tetracosanoyl-CoA in the peroxisome. Beta Oxidation of Long Chain Fatty Acid (EC 4.2.1.74), encoded by (ACAA1 and HSD17B4 and ACOX1) or (ACAA1 and EHHADH and ACOX1).
- 2 CoA + 2 H2O + 2 NAD+ + 2 O2 + tetracosanoyl-CoA => 2 acetyl-CoA + eicosanoyl-CoA + 2 H+ + 2 H2O2 + 2 NADH in the peroxisome. Beta Oxidation of Long Chain Fatty Acid (EC 4.2.1.74), encoded by (ACAA1 and HSD17B4 and ACOX1) or (ACAA1 and EHHADH and ACOX1).
- CoA + eicosanoyl-CoA + H2O + NAD+ + O2 => acetyl-CoA + H+ + H2O2 + NADH + stearoyl-CoA in the peroxisome. Beta Oxidation of Long Chain Fatty Acid (EC 4.2.1.74), encoded by (ACAA1 and HSD17B4 and ACOX1) or (ACAA1 and EHHADH and ACOX1).
- CoA + H2O + NAD+ + O2 + stearoyl-CoA => acetyl-CoA + H+ + H2O2 + NADH + palmitoyl-CoA in the peroxisome. Beta Oxidation of Long Chain Fatty Acid (EC 2.3.1.16), encoded by (ACAA1 and HSD17B4 and ACOX1) or (ACAA1 and EHHADH and ACOX1).
- 4 CoA + 4 H2O + 4 NAD+ + 4 O2 + palmitoyl-CoA => 4 acetyl-CoA + 4 H+ + 4 H2O2 + 4 NADH + octanoyl-CoA in the peroxisome. Beta Oxidation of Long Chain Fatty Acid (EC 4.2.1.74), encoded by (ACAA1 and HSD17B4 and ACOX1) or (ACAA1 and EHHADH and ACOX1).
- L-carnitine + palmitoyl-CoA => CoA + L-palmitoylcarnitine in the peroxisome. Palmitoyl Coenzyme A:L-Carnitine O-Palmitoyltransferase (EC 2.3.1.21), encoded by CPT1A and CPT2. PMID 1735445, 1988962, 2355017, 6361812, 7892212. Closed in the default model.
- CoA + H2O + NAD+ + O2 + palmitoyl-CoA => acetyl-CoA + H+ + H2O2 + myristoyl-CoA + NADH in the peroxisome. Fatty Acid Beta Oxidation (C16->C14), Peroxisomal, encoded by ACAA1 and EHHADH and HSD17B4 and ACOX1. PMID 11411544, 7876265.
- CoA + H2O + myristoyl-CoA + NAD+ + O2 => acetyl-CoA + H+ + H2O2 + lauroyl-CoA + NADH in the peroxisome. Fatty Acid Beta Oxidation (C14->C12), Peroxisomal, encoded by ACAA1 and EHHADH and HSD17B4 and ACOX1. PMID 11411544.
- CoA + H2O + lauroyl-CoA + NAD+ + O2 => acetyl-CoA + decanoyl-CoA + H+ + H2O2 + NADH in the peroxisome. Fatty Acid Beta Oxidation (C12->C10), Peroxisomal, encoded by ACAA1 and EHHADH and HSD17B4 and ACOX1. PMID 11411544.
- CoA + decanoyl-CoA + H2O + NAD+ + O2 => acetyl-CoA + H+ + H2O2 + NADH + octanoyl-CoA in the peroxisome. Fatty Acid Beta Oxidation (C10->C8), Peroxisomal, encoded by ACAA1 and EHHADH and HSD17B4 and ACOX1. PMID 11411544.
- CoA + H2O + NAD+ + O2 + tetracosanoyl-CoA => acetyl-CoA + docosanoyl-CoA + H+ + H2O2 + NADH in the peroxisome. Fatty Acid Beta Oxidation (C24->C22), Peroxisomal, encoded by ACAA1 and EHHADH and HSD17B4 and ACOX1. PMID 2117919.
- CoA + docosanoyl-CoA + H2O + NAD+ + O2 => acetyl-CoA + eicosanoyl-CoA + H+ + H2O2 + NADH in the peroxisome. Fatty Acid Beta Oxidation (C22->C20), Peroxisomal, encoded by ACAA1 and EHHADH and HSD17B4 and ACOX1. PMID 11124748.
- heptadecanoylcarnitine [cytosol] <=> heptadecanoylcarnitine [mitochondria]. Heptadecanoate Transport into the Mitochondria (EC 1.1.1.88), encoded by SLC25A20. PMID 14598172.
- cholesterol + PC-LD pool => cholesterol-ester pool + 2-lysolecithin pool in the extracellular. Lecithin-Cholesterol Acyltransferase (EC 2.3.1.43), encoded by LCAT. PMID 11435418, 11966470. Closed in the default model.
- (6Z,9Z)-octadecadienoylcarnitine [cytosol] <=> (6Z,9Z)-octadecadienoylcarnitine [mitochondria]. Transport into the Mitochondria (Carnitine) (EC 4.4.1.5), encoded by SLC25A20.
- linoleic-carnitine [cytosol] <=> linoleic-carnitine [mitochondria]. Transport into the Mitochondria (Carnitine), encoded by SLC25A20.
- gamma-linolenoylcarnitine [cytosol] <=> gamma-linolenoylcarnitine [mitochondria]. Transport into the Mitochondria (Carnitine), encoded by SLC25A20.
- O-propanoylcarnitine [peroxisome] => O-propanoylcarnitine [cytosol]. Transport into the Cytosol from Peroxisome (Carnitine), no gene assigned. PMID 7654220. Closed in the default model.
- O-propanoylcarnitine [cytosol] <=> O-propanoylcarnitine [mitochondria]. Transport into the Mitochondria from Cytosol (Carnitine), encoded by SLC25A20. PMID 7654220.
- pentadecanoylcarnitine [cytosol] <=> pentadecanoylcarnitine [mitochondria]. Pentadecanoate Transport into the Mitochondria (EC 4.2.1.17), encoded by SLC25A20. PMID 14598172.
- (6Z,9Z,12Z,15Z)-octadecatetraenoylcarnitine [cytosol] <=> (6Z,9Z,12Z,15Z)-octadecatetraenoylcarnitine [mitochondria]. Transport into the Mitochondria (Carnitine) (EC 2.4.99.7), encoded by SLC25A20.
- (9Z,12Z,15Z,18Z,21Z)-tetracosapentaenoylcarnitine [cytosol] <=> (9Z,12Z,15Z,18Z,21Z)-tetracosapentaenoylcarnitine [mitochondria]. Transport into the Mitochondria (Carnitine), encoded by SLC25A20.
- (6Z,9Z,12Z,15Z,18Z)-tetracosapentaenoylcarnitine [cytosol] <=> (6Z,9Z,12Z,15Z,18Z)-tetracosapentaenoylcarnitine [mitochondria]. Transport into the Mitochondria (Carnitine) (EC 3.6.1.15), encoded by SLC25A20.
- (9Z,12Z,15Z,18Z)-tetracosatetraenoylcarnitine [cytosol] <=> (9Z,12Z,15Z,18Z)-tetracosatetraenoylcarnitine [mitochondria]. Transport into the Mitochondria (Carnitine), encoded by SLC25A20.
- (5Z,8Z,11Z,14Z,17Z)-eicosapentaenoylcarnitine [cytosol] <=> (5Z,8Z,11Z,14Z,17Z)-eicosapentaenoylcarnitine [mitochondria]. Transport into the Mitochondria (Carnitine) (EC 1.11.1.7), encoded by SLC25A20.
- tetradecenoylcarnitine(5) [cytosol] <=> tetradecenoylcarnitine(5) [mitochondria]. Transport into the Mitochondria (Carnitine) (EC 2.7.1.28), encoded by SLC25A20.
- L-carnitine + linoleoyl-CoA => CoA + linoleic-carnitine in the peroxisome. Palmitoyl Coenzyme A:L-Carnitine O-Palmitoyltransferase (EC 2.3.1.21), encoded by CPT1A and CPT2. PMID 1735445, 1988962, 2355017, 6361812, 7892212. Closed in the default model.
- ATP + CoA + palmitolate => AMP + PPi + (2E)-hexadecenoyl-CoA in the endoplasmic reticulum. Long-Chain-Fatty-Acid---Coa Ligase (EC 6.2.1.3), encoded by ACSL4 or ACSL3 or ACSBG2 or SLC27A2 or ACSL1 or ACSL6 or ACSL5. PMID 8584017.
- ATP + CoA + palmitolate => AMP + PPi + (2E)-hexadecenoyl-CoA in the cytosol. Long-Chain-Fatty-Acid---Coa Ligase (EC 6.2.1.3), encoded by ACSL4 or ACSL3 or ACSBG2 or SLC27A2 or ACSL1 or ACSL6 or ACSL5. PMID 8584017. Closed in the default model.
- ATP + CoA + 8 H+ + stearidonic acid => AMP + PPi + stearoyl-CoA in the endoplasmic reticulum. Long-Chain-Fatty-Acid---Coa Ligase (EC 6.2.1.3), encoded by ACSL4 or ACSL3 or ACSBG2 or SLC27A2 or ACSL1 or ACSL6 or ACSL5. PMID 8584017.
- ATP + CoA + linolenate => AMP + gamma-linolenoyl-CoA + PPi in the endoplasmic reticulum. Long-Chain-Fatty-Acid---Coa Ligase (EC 6.2.1.3), encoded by ACSL4 or ACSL3 or ACSBG2 or SLC27A2 or ACSL1 or ACSL6 or ACSL5. PMID 8584017. Closed in the default model.
- 3-oxooleoyl-CoA + CoA => acetyl-CoA + palmitoleoyl-CoA in the mitochondria. Long-Chain-Acyl Coenzyme A Dehydrogenase (EC 2.3.1.86), encoded by (HADHB and ACAA2) or (ACAA1 and HADHB).
- FAD + linoleoyl-CoA <=> FADH2 + trans,cis,cis-2,9,12-octadecatrienoyl-CoA in the peroxisome. RE1516X (EC 1.3.99.13), encoded by ACOX3 or ACOX1. PMID 10407780, 11356167, 8973539.
- cis,cis-palmito-7,10-dienoyl-CoA + FAD => FADH2 + trans,cis,cis-2,7,10-hexadecatrienoyl-CoA in the peroxisome. RE1517X (EC 1.3.99.13), encoded by ACOX3 or ACOX1. PMID 10407780, 11356167, 8973539. Closed in the default model.
- cis,cis-myristo-5,8-dienoyl-CoA + FAD => FADH2 + trans-2-cis,cis-5,8-tetradecatrienoyl-CoA in the peroxisome. RE1518X (EC 1.3.99.13), encoded by ACOX3 or ACOX1. PMID 10407780, 11356167, 8973539. Closed in the default model.
- ATP + CoA + palmitolate => AMP + palmitoleoyl-CoA + PPi in the mitochondria. Long-Chain-Fatty-Acid- Coenzyme A Ligase (EC 6.2.1.3), encoded by ACSL4 or ACSL3 or ACSL1 or ACSL6 or ACSL5. PMID 10479480, 9784915. Closed in the default model.
- FAD + palmitoleoyl-CoA => FADH2 + trans,cis-hexadeca-2,9-dienoyl-CoA in the peroxisome. RE2913X (EC 1.3.99.3), encoded by ACOX3 or ACOX1. PMID 1047780, 11135616, 8973539. Closed in the default model.
- (7Z)-tetradecenoyl-CoA + FAD => FADH2 + trans,cis-myristo-2,7-dienoyl-CoA in the peroxisome. RE2914X (EC 1.3.99.3), encoded by ACOX3 or ACOX1. PMID 1047780, 11135616, 8973539. Closed in the default model.
- cis,cis-myristo-5,8-dienoyl-CoA + O2 => H2O2 + trans-2-cis,cis-5,8-tetradecatrienoyl-CoA in the mitochondria. Acyl Coenzyme A Oxidase (EC 1.3.3.6), encoded by ACOX1. PMID 10407780, 7775433.
- trans-2-cis,cis-5,8-tetradecatrienoyl-CoA <=> (3E,5Z,8Z)-Tetradecatrienoyl Coenzyme A in the mitochondria. Dodecenoyl Coenzyme A Isomerase (EC 5.3.3.8), encoded by EHHADH or ECI1 or ECI2. PMID 10407780, 7775433.
- (3E,5Z,8Z)-Tetradecatrienoyl Coenzyme A <=> Trans-2-Cis,Cis-4,8-Tetradecatrienoyl Coenzyme A in the mitochondria. RE3000M (EC 2.3.1.16), encoded by ECH1. PMID 10407780, 7775433.
- H+ + NADPH + Trans-2-Cis,Cis-4,8-Tetradecatrienoyl Coenzyme A <=> NADP+ + Trans-3-Cis-8-Tetradecadienoyl Coenzyme A in the mitochondria. 2,4-Dienoyl Coenzyme A Reductase (NADPH) (EC 1.3.1.34), encoded by DECR1. PMID 10407780, 7775433.
- Trans-2-Cis-8-Tetradecadienoyl Coenzyme A <=> Trans-3-Cis-8-Tetradecadienoyl Coenzyme A in the mitochondria. Dodecenoyl Coenzyme A Isomerase (EC 5.3.3.8), encoded by EHHADH or ECI1 or ECI2. PMID 10407780, 7775433.
- H2O + Trans-2-Cis-8-Tetradecadienoyl Coenzyme A <=> (3S)-3-Hydroxy-Cis-8-Tetradecenoyl Coenzyme A in the mitochondria. Enoyl Coenzyme A Hydratase (EC 4.2.1.17), encoded by HADHA or EHHADH or ECHS1 or HADHB. PMID 10407780, 7775433.
- NAD+ + (3S)-3-Hydroxy-Cis-8-Tetradecenoyl Coenzyme A <=> H+ + NADH + 3-Oxo-Cis-8-Tetradecenoyl Coenzyme A in the mitochondria. 3-Hydroxyacyl Coenzyme A Dehydrogenase (EC 1.1.1.35), encoded by HSD17B10 or EHHADH or HSD17B4 or HADH. PMID 10407780, 7775433.
- ATP + CoA + phytanic acid <=> AMP + PPi + 3(S)-Phytanoyl Coenzyme A in the peroxisome. Phytanate- Coenzyme A Ligase (EC 6.2.1.24), encoded by SLC27A2. PMID 11356164.
- AKG + O2 + 3(S)-Phytanoyl Coenzyme A => CO2 + succinate + 3(S)-2-Hydroxyphytanoyl Coenzyme A in the peroxisome. Phytanoyl Coenzyme A Dioxygenase (EC 1.14.11.18), encoded by PHYH. PMID 8954107.
- 3(S)-2-Hydroxyphytanoyl Coenzyme A <=> 2(S)-pristanal + formyl-CoA in the peroxisome. RE3072X (EC 1.2.1.3), encoded by HACL1. PMID 10468558.
- 2(S)-pristanal + H2O + NAD+ <=> 2 H+ + NADH + pristanic acid in the peroxisome. Long-Chain-Aldehyde Dehydrogenase (EC 1.2.1.48), no gene assigned. PMID 11356164, 9662422.
- ATP + CoA + pristanic acid => (2S)-pristanoyl-CoA + AMP + PPi in the peroxisome. Long-Chain-Fatty-Acid- Coenzyme A Ligase (EC 6.2.1.3), encoded by ACSL4 or ACSL3 or SLC27A2 or ACSL1 or ACSL6 or ACSL5. PMID 11060359, 11356164. Closed in the default model.
- ATP + CoA + pristanic acid => AMP + PPi + Pristanoyl Coenzyme A in the peroxisome. Fatty Acid Activation (C15), Peroxisomal, encoded by SLC27A2. PMID 11591435, 10198260.
- 3 CoA + 3 H2O + 3 NAD+ + 2 O2 + Pristanoyl Coenzyme A => acetyl-CoA + 5 H+ + 2 H2O2 + 3 NADH + 2 propanoyl-CoA + 4,8-Dimethylnonanoyl Coenzyme A in the peroxisome. Peroxisomal Lumped Long Chain Fatty Acid Oxidation (EC 3.1.4.17), encoded by ACAA1 and ACOX3 and EHHADH and HSD17B4. PMID 11591435, 12814641, 15599942, 1679347, 7487879, 8188243.
- L-carnitine + 4,8-Dimethylnonanoyl Coenzyme A <=> CoA + 4,8-dimethylnonanoylcarnitine in the peroxisome. Carnitine Dimethyl Nonanoyl Transferase, Revsible, Peroxisomal (EC 2.3.1.7), encoded by CROT or CRAT. PMID 15464416, 7829107.
- H2O + Pristanoyl Coenzyme A => CoA + H+ + pristanic acid in the peroxisome. Peroxisomal Acyl Coenzyme A Thioesterase, encoded by ACOT2. PMID 10944470. Closed in the default model.
- CoA + H2O + NAD+ + O2 + Pristanoyl Coenzyme A => 4,8,12-trimethyltridecanoyl-CoA + H+ + H2O2 + NADH + propanoyl-CoA in the peroxisome. Fatty Acid Beta Oxidation (C15Br->C13Br), Peroxisomal, encoded by ACAA1 and ACOX3 and EHHADH and HSD17B4. PMID 11591435.
- 4,8,12-trimethyltridecanoyl-CoA + CoA + H2O + NAD+ + O2 => acetyl-CoA + H+ + H2O2 + NADH + 2,6,10-Trimethyl Undecanoyl Coenzyme A in the peroxisome. Fatty Acid Beta Oxidation (C13Br->C11Br), Peroxisomal, encoded by ACAA1 and ACOX3 and EHHADH and HSD17B4. PMID 11591435.
- CoA + H2O + NAD+ + O2 + 2,6,10-Trimethyl Undecanoyl Coenzyme A => H+ + H2O2 + NADH + propanoyl-CoA + 4,8-Dimethylnonanoyl Coenzyme A in the peroxisome. Fatty Acid Beta Oxidation (C11Br->C9Br), Peroxisomal, encoded by ACAA1 and ACOX3 and EHHADH and HSD17B4. PMID 11591435.
- (6Z,9Z,12Z,15Z)-octadecatetraenoyl-CoA + H+ + malonyl-CoA => CO2 + CoA + 3-keto-eicosa-8,11,14,17-all-cis-tetraenoyl-CoA in the endoplasmic reticulum. RE3110R (EC 3.3.2.9), encoded by ELOVL5 or ELOVL1 or ELOVL6 or ELOVL2. PMID 10970790. Closed in the default model.
- H+ + NADPH + 3-keto-eicosa-8,11,14,17-all-cis-tetraenoyl-CoA => NADP+ + 3(S)-hydroxy-all-cis-8,11,14,17-eicosatetraenoyl-CoA in the endoplasmic reticulum. RE3112R (EC 3.1.3.59), encoded by ELOVL1. PMID 10970790. Closed in the default model.
- 3(S)-hydroxy-all-cis-8,11,14,17-eicosatetraenoyl-CoA => H2O + eicosa-(2E,8Z,11Z,14Z,17Z)-pentaenoyl-CoA in the endoplasmic reticulum. RE3113R, encoded by ELOVL1. PMID 10970790. Closed in the default model.
- H+ + NADPH + eicosa-(2E,8Z,11Z,14Z,17Z)-pentaenoyl-CoA => (8Z,11Z,14Z,17Z)-eicosatetraenoyl-CoA + NADP+ in the endoplasmic reticulum. RE3106R, encoded by ELOVL1. PMID 10970790. Closed in the default model.
- (8Z,11Z,14Z,17Z)-eicosatetraenoyl-CoA + H+ + malonyl-CoA => CO2 + CoA + 3-oxo-docosa-10,13,16,19-all-cis-tetraenoyl-CoA in the endoplasmic reticulum. RE3170R, encoded by ELOVL5 or ELOVL1 or ELOVL6 or ELOVL2. PMID 10970790. Closed in the default model.
- H+ + NADPH + 3-oxo-docosa-10,13,16,19-all-cis-tetraenoyl-CoA => NADP+ + 3(S)-hydroxy-docosa-10,13,16,19-all-cis-tetraenoyl-CoA in the endoplasmic reticulum. RE3171R (EC 6.2.1.3), encoded by ELOVL1. PMID 10970790. Closed in the default model.
- 3(S)-hydroxy-docosa-10,13,16,19-all-cis-tetraenoyl-CoA => H2O + trans,cis,cis,cis,cis-2,10,13,16,19-docosapentaenoyl-CoA in the endoplasmic reticulum. RE3172R, encoded by ELOVL1. PMID 10970790. Closed in the default model.
- H+ + NADPH + trans,cis,cis,cis,cis-2,10,13,16,19-docosapentaenoyl-CoA => 10,13,16,19-docosatetraenoyl-CoA + NADP+ in the endoplasmic reticulum. RE3169R (EC 1.1.1.35), encoded by ELOVL1. PMID 10970790. Closed in the default model.
- 10,13,16,19-docosatetraenoyl-CoA + H+ + malonyl-CoA => CO2 + CoA + 3-oxo-tetracosa-12,15,18,21-all-cis-tetraenoyl-CoA in the endoplasmic reticulum. RE3174R, encoded by ELOVL5 or ELOVL1 or ELOVL6 or ELOVL2. PMID 10970790. Closed in the default model.
- H+ + NADPH + 3-oxo-tetracosa-12,15,18,21-all-cis-tetraenoyl-CoA => NADP+ + 3(S)-hydroxy-tetracosa-12,15,18,21-all-cis-tetraenoyl-CoA in the endoplasmic reticulum. RE3175R, encoded by ELOVL1. PMID 10970790. Closed in the default model.
- 3(S)-hydroxy-tetracosa-12,15,18,21-all-cis-tetraenoyl-CoA => H2O + trans,cis,cis,cis,cis-2,12,15,18,21-tetracosapentaenoyl-CoA in the endoplasmic reticulum. RE3176R, encoded by ELOVL1. PMID 10970790. Closed in the default model.